# Cardiolipin Biosynthesis CL(15:0/i-18:0/18:2(9Z,11Z)/20:0) (SMP0223328)

Organism: Homo sapiens
Category: Metabolic

## Summary
Cardiolipin (CL) is an important component of the inner mitochondrial membrane where it constitutes about 20% of the total lipid composition. It is essential for the optimal function of numerous enzymes that are involved in mitochondrial energy metabolism (Wikipedia). Cardiolipin biosynthesis occurs mainly in the mitochondria, but there also exists an alternative synthesis route for CDP-diacylglycerol that takes place in the endoplasmic reticulum. This second route may supplement this pathway. All membrane-localized enzymes are coloured dark green in the image. First, dihydroxyacetone phosphate (or glycerone phosphate) from glycolysis is used by the cytosolic enzyme glycerol-3-phosphate dehydrogenase [NAD(+)] to synthesize sn-glycerol 3-phosphate. Second, the mitochondrial outer membrane enzyme glycerol-3-phosphate acyltransferase esterifies an acyl-group to the sn-1 position of sn-glycerol 3-phosphate to form 1-acyl-sn-glycerol 3-phosphate (lysophosphatidic acid or LPA). Third, the enzyme 1-acyl-sn-glycerol-3-phosphate acyltransferase converts LPA into phosphatidic acid (PA or 1,2-diacyl-sn-glycerol 3-phosphate) by esterifying an acyl-group to the sn-2 position of the glycerol backbone. PA is then transferred to the inner mitochondrial membrane to continue cardiolipin synthesis. Fourth, magnesium-dependent phosphatidate cytidylyltransferase catalyzes the conversion of PA into CDP-diacylglycerol. Fifth, CDP-diacylglycerol--glycerol-3-phosphate 3-phosphatidyltransferase synthesizes phosphatidylglycerophosphate (PGP). Sixth, phosphatidylglycerophosphatase and protein-tyrosine phosphatase dephosphorylates PGP to form phosphatidylglycerol (PG). Last, cardiolipin synthase catalyzes the synthesis of cardiolipin by transferring a phosphatidyl group from a second CDP-diacylglycerol to PG. It requires a divalent metal cation cofactor.

## Proteins
Glycerol-3-phosphate dehydrogenase [NAD(+)], cytoplasmic (GPD1, P21695); 1-Acyl-sn-glycerol-3-phosphate acyltransferase epsilon (AGPAT5, Q9NUQ2); Phosphatidate cytidylyltransferase 2 (CDS2, O95674); CDP-diacylglycerol--glycerol-3-phosphate 3-phosphatidyltransferase, mitochondrial (PGS1, Q32NB8); Phosphatidylglycerophosphatase and protein-tyrosine phosphatase 1 (PTPMT1, Q8WUK0); Cardiolipin synthase (CRLS1, Q9UJA2); Glycerol-3-phosphate acyltransferase

## Genes in the diagram
GPAM

## Metabolites
CDP-DG(15:0/15:0); Coenzyme A; Cytidine monophosphate; Cytidine triphosphate; Dihydroxyacetone phosphate; Glycerol 3-phosphate; Hydrogen Ion; LysoPA(15:0/0:0); NAD; NADH; Oleoyl-CoA; PA(15:0/15:0); PG(16:0/16:0); PGP(15:0/15:0); Phosphate; Pyrophosphate; Tetradecanoyl-CoA ; Water

## Reactions among these elements
1. Dihydroxyacetone phosphate + NADH => Glycerol 3-phosphate + NAD; catalysed by Glycerol-3-phosphate dehydrogenase [NAD(+)], cytoplasmic (GPD1)
2. CDP-DG(15:0/15:0) + Glycerol 3-phosphate => PGP(15:0/15:0) + Cytidine monophosphate; catalysed by CDP-diacylglycerol--glycerol-3-phosphate 3-phosphatidyltransferase, mitochondrial

## References
PMID 16678169, PMID 21173190, PMID 22409430, PMID 16460752, PMID 24549054, PMID 7772607, PMID 14702039, PMID 17974005